A KEGG organism pathway
Organism: Prochlorococcus marinus NATL2A (Prokaryotes > Bacteria > Cyanobacteriota > Prochlorococcus)
Genes are placed on KEGG's reference pathway by orthology. The organism may not use every step.

[Reaction sequence 1]
(1) Pyruvate => (S)-2-Acetolactate. (S)-2-Acetolactate + CO2 <=> 2 Pyruvate (R00226, EC 2.2.1.6). Catalysed by acetolactate synthase I/II/III large subunit: PMN2A_1858; acetolactate synthase I/III small subunit: PMN2A_0764.
(2) (S)-2-Acetolactate <=> 3-Hydroxy-3-methyl-2-oxobutanoic acid (R05071, EC 1.1.1.86). Catalysed by ketol-acid reductoisomerase: PMN2A_0881.
(3) 3-Hydroxy-3-methyl-2-oxobutanoic acid => (R)-2,3-Dihydroxy-3-methylbutanoate. (R)-2,3-Dihydroxy-3-methylbutanoate + NADP+ <=> 3-Hydroxy-3-methyl-2-oxobutanoic acid + NADPH + H+ (R04440, EC 1.1.1.86). Catalysed by ketol-acid reductoisomerase: PMN2A_0881.
  Alternative to steps 2-3: (S)-2-Acetolactate => (R)-2,3-Dihydroxy-3-methylbutanoate. (R)-2,3-Dihydroxy-3-methylbutanoate + NADP+ <=> (S)-2-Acetolactate + NADPH + H+ (R04439, EC 1.1.1.86). Catalysed by ketol-acid reductoisomerase: PMN2A_0881.
(4) (R)-2,3-Dihydroxy-3-methylbutanoate => 3-Methyl-2-oxobutanoic acid. (R)-2,3-Dihydroxy-3-methylbutanoate <=> 3-Methyl-2-oxobutanoic acid + H2O (R04441, EC 4.2.1.9). Catalysed by dihydroxy-acid dehydratase: PMN2A_0180.
(5) 3-Methyl-2-oxobutanoic acid <=> L-Valine. L-Valine + 2-Oxoglutarate <=> 3-Methyl-2-oxobutanoic acid + L-Glutamate (R01214, EC 2.6.1.42). Catalysed by branched-chain amino acid aminotransferase: PMN2A_0332, PMN2A_1295.
(6) New starting compound: 2-Oxobutanoate => (S)-2-Aceto-2-hydroxybutanoate. Pyruvate + 2-Oxobutanoate <=> (S)-2-Aceto-2-hydroxybutanoate + CO2 (R08648, EC 2.2.1.6). Catalysed by acetolactate synthase I/II/III large subunit: PMN2A_1858; acetolactate synthase I/III small subunit: PMN2A_0764.
(7) (S)-2-Aceto-2-hydroxybutanoate <=> (R)-3-Hydroxy-3-methyl-2-oxopentanoate (R05069, EC 1.1.1.86). Catalysed by ketol-acid reductoisomerase: PMN2A_0881.
(8) (R)-3-Hydroxy-3-methyl-2-oxopentanoate => (R)-2,3-Dihydroxy-3-methylpentanoate. (R)-2,3-Dihydroxy-3-methylpentanoate + NADP+ <=> (R)-3-Hydroxy-3-methyl-2-oxopentanoate + NADPH + H+ (R05068, EC 1.1.1.86). Catalysed by ketol-acid reductoisomerase: PMN2A_0881.
(9) (R)-2,3-Dihydroxy-3-methylpentanoate => (S)-3-Methyl-2-oxopentanoic acid. (R)-2,3-Dihydroxy-3-methylpentanoate <=> (S)-3-Methyl-2-oxopentanoic acid + H2O (R05070, EC 4.2.1.9). Catalysed by dihydroxy-acid dehydratase: PMN2A_0180.
(10) (S)-3-Methyl-2-oxopentanoic acid <=> L-Isoleucine. L-Isoleucine + 2-Oxoglutarate <=> (S)-3-Methyl-2-oxopentanoic acid + L-Glutamate (R02199, EC 2.6.1.42). Catalysed by branched-chain amino acid aminotransferase: PMN2A_0332, PMN2A_1295.

[Reaction sequence 2]
(1) L-Aspartate => 4-Phospho-L-aspartate. ATP + L-Aspartate <=> ADP + 4-Phospho-L-aspartate (R00480, EC 2.7.2.4). Catalysed by aspartate kinase: PMN2A_1246.
(2) 4-Phospho-L-aspartate => L-Aspartate 4-semialdehyde. L-Aspartate 4-semialdehyde + Orthophosphate + NADP+ <=> 4-Phospho-L-aspartate + NADPH + H+ (R02291, EC 1.2.1.11). Catalysed by aspartate-semialdehyde dehydrogenase: PMN2A_1252.
(3) L-Aspartate 4-semialdehyde => (2S,4S)-4-Hydroxy-2,3,4,5-tetrahydrodipicolinate. L-Aspartate 4-semialdehyde + Pyruvate <=> (2S,4S)-4-Hydroxy-2,3,4,5-tetrahydrodipicolinate + H2O (R10147, EC 4.3.3.7). Catalysed by 4-hydroxy-tetrahydrodipicolinate synthase: PMN2A_1251.
(4) (2S,4S)-4-Hydroxy-2,3,4,5-tetrahydrodipicolinate => 2,3,4,5-Tetrahydrodipicolinate. 2,3,4,5-Tetrahydrodipicolinate + NAD+ + H2O <=> (2S,4S)-4-Hydroxy-2,3,4,5-tetrahydrodipicolinate + NADH + H+ (R04198, EC 1.17.1.8). Catalysed by 4-hydroxy-tetrahydrodipicolinate reductase: PMN2A_0379. Alternatively: 2,3,4,5-Tetrahydrodipicolinate + NADP+ + H2O <=> (2S,4S)-4-Hydroxy-2,3,4,5-tetrahydrodipicolinate + NADPH + H+ (R04199, EC 1.17.1.8). Catalysed by 4-hydroxy-tetrahydrodipicolinate reductase: PMN2A_0379.
(5) 2,3,4,5-Tetrahydrodipicolinate => LL-2,6-Diaminoheptanedioate. LL-2,6-Diaminoheptanedioate + 2-Oxoglutarate <=> 2,3,4,5-Tetrahydrodipicolinate + L-Glutamate + H2O (R07613, EC 2.6.1.83). Catalysed by LL-diaminopimelate aminotransferase: PMN2A_1066.
(6) LL-2,6-Diaminoheptanedioate <=> meso-2,6-Diaminoheptanedioate (R02735, EC 5.1.1.7). Catalysed by diaminopimelate epimerase: PMN2A_0322.
(7) meso-2,6-Diaminoheptanedioate => L-Lysine. meso-2,6-Diaminoheptanedioate <=> L-Lysine + CO2 (R00451, EC 4.1.1.20). Catalysed by diaminopimelate decarboxylase: PMN2A_0658.

[Reaction sequence 3]
(1) Glycerone phosphate <=> D-Glyceraldehyde 3-phosphate. D-Glyceraldehyde 3-phosphate <=> Glycerone phosphate (R01015, EC 5.3.1.1). Catalysed by triosephosphate isomerase (TIM): PMN2A_0382.
(2) D-Glyceraldehyde 3-phosphate <=> 3-Phospho-D-glyceroyl phosphate. D-Glyceraldehyde 3-phosphate + Orthophosphate + NAD+ <=> 3-Phospho-D-glyceroyl phosphate + NADH + H+ (R01061, EC 1.2.1.59). Catalysed by glyceraldehyde-3-phosphate dehydrogenase (NAD(P)+) (phosphorylating): PMN2A_1350. Alternatively: D-Glyceraldehyde 3-phosphate + Orthophosphate + NADP+ <=> 3-Phospho-D-glyceroyl phosphate + NADPH + H+ (R01063, EC 1.2.1.59). Catalysed by glyceraldehyde-3-phosphate dehydrogenase (NAD(P)+) (phosphorylating): PMN2A_1350.
(3) 3-Phospho-D-glyceroyl phosphate <=> 3-Phospho-D-glycerate. ATP + 3-Phospho-D-glycerate <=> ADP + 3-Phospho-D-glyceroyl phosphate (R01512, EC 2.7.2.3). Catalysed by phosphoglycerate kinase: PMN2A_1562.
(4) 3-Phospho-D-glycerate <=> 2-Phospho-D-glycerate. 2-Phospho-D-glycerate <=> 3-Phospho-D-glycerate (R01518, EC 5.4.2.12). Catalysed by 2,3-bisphosphoglycerate-independent phosphoglycerate mutase: PMN2A_0966.
(5) 2-Phospho-D-glycerate <=> Phosphoenolpyruvate. 2-Phospho-D-glycerate <=> Phosphoenolpyruvate + H2O (R00658, EC 4.2.1.11). Catalysed by enolase 1/2/3: PMN2A_1575.
(6) Phosphoenolpyruvate => Pyruvate. ATP + Pyruvate <=> ADP + Phosphoenolpyruvate (R00200, EC 2.7.1.40). Catalysed by pyruvate kinase: PMN2A_0295.

[Reaction sequence 4]
(1) L-Aspartate => 4-Phospho-L-aspartate. Reaction R00480 (PMN2A_1246), as in step 1 of reaction sequence 2.
(2) 4-Phospho-L-aspartate => L-Aspartate 4-semialdehyde. Reaction R02291 (PMN2A_1252), as in step 2 of reaction sequence 2.
(3) L-Aspartate 4-semialdehyde => L-Homoserine. L-Homoserine + NAD+ <=> L-Aspartate 4-semialdehyde + NADH + H+ (R01773, EC 1.1.1.3). Catalysed by homoserine dehydrogenase: PMN2A_0702. Alternatively: L-Homoserine + NADP+ <=> L-Aspartate 4-semialdehyde + NADPH + H+ (R01775, EC 1.1.1.3). Catalysed by homoserine dehydrogenase: PMN2A_0702.
(4) L-Homoserine => O-Phospho-L-homoserine. ATP + L-Homoserine <=> ADP + O-Phospho-L-homoserine (R01771, EC 2.7.1.39). Catalysed by homoserine kinase: PMN2A_0031.
(5) O-Phospho-L-homoserine => L-Threonine. O-Phospho-L-homoserine + H2O <=> L-Threonine + Orthophosphate (R01466, EC 4.2.3.1). Catalysed by threonine synthase: PMN2A_1327.

[Reaction sequence 5]
(1) L-Glutamate => N-Acetyl-L-glutamate. Acetyl-CoA + L-Glutamate <=> CoA + N-Acetyl-L-glutamate (R00259, EC 2.3.1.1). Catalysed by glutamate N-acetyltransferase / amino-acid N-acetyltransferase: PMN2A_1383.
(2) N-Acetyl-L-glutamate => N-Acetyl-L-glutamate 5-phosphate. ATP + N-Acetyl-L-glutamate <=> ADP + N-Acetyl-L-glutamate 5-phosphate (R02649, EC 2.7.2.8). Catalysed by acetylglutamate kinase: PMN2A_1832.
(3) N-Acetyl-L-glutamate 5-phosphate => N-Acetyl-L-glutamate 5-semialdehyde. N-Acetyl-L-glutamate 5-semialdehyde + Orthophosphate + NADP+ <=> N-Acetyl-L-glutamate 5-phosphate + NADPH + H+ (R03443, EC 1.2.1.38). Catalysed by N-acetyl-gamma-glutamyl-phosphate reductase: PMN2A_0318.
(4) N-Acetyl-L-glutamate 5-semialdehyde => N-Acetylornithine. N-Acetylornithine + 2-Oxoglutarate <=> N-Acetyl-L-glutamate 5-semialdehyde + L-Glutamate (R02283, EC 2.6.1.11). Catalysed by acetylornithine/N-succinyldiaminopimelate aminotransferase: PMN2A_0867.
(5) N-Acetylornithine => L-Ornithine. N-Acetylornithine + L-Glutamate <=> L-Ornithine + N-Acetyl-L-glutamate (R02282, EC 2.3.1.35). Catalysed by glutamate N-acetyltransferase / amino-acid N-acetyltransferase: PMN2A_1383.

[Reaction sequence 6]
(1) D-Fructose 6-phosphate + D-Glyceraldehyde 3-phosphate <=> D-Erythrose 4-phosphate + D-Xylulose 5-phosphate (R01067, EC 2.2.1.1). Catalysed by transketolase: PMN2A_1187.
(2) D-Erythrose 4-phosphate + D-Fructose 6-phosphate <=> Sedoheptulose 7-phosphate + D-Glyceraldehyde 3-phosphate. Sedoheptulose 7-phosphate + D-Glyceraldehyde 3-phosphate <=> D-Erythrose 4-phosphate + D-Fructose 6-phosphate (R08575, EC 2.2.1.2). Catalysed by transaldolase: PMN2A_1851.
(3) Sedoheptulose 7-phosphate + D-Glyceraldehyde 3-phosphate <=> D-Ribose 5-phosphate + D-Xylulose 5-phosphate (R01641, EC 2.2.1.1). Catalysed by transketolase: PMN2A_1187.
(4) D-Xylulose 5-phosphate <=> D-Ribulose 5-phosphate. D-Ribulose 5-phosphate <=> D-Xylulose 5-phosphate (R01529, EC 5.1.3.1). Catalysed by ribulose-phosphate 3-epimerase: PMN2A_0172.
(5) D-Ribulose 5-phosphate <=> D-Ribose 5-phosphate. D-Ribose 5-phosphate <=> D-Ribulose 5-phosphate (R01056, EC 5.3.1.6). Catalysed by ribose 5-phosphate isomerase A: PMN2A_1020.

[Reaction sequence 7]
(1) Oxaloacetate + Acetyl-CoA => Citrate. Citrate + CoA <=> Acetyl-CoA + H2O + Oxaloacetate (R00351, EC 2.3.3.1). Catalysed by citrate synthase: PMN2A_1528.
(2) Citrate => Isocitrate. Citrate <=> cis-Aconitate + H2O (R01325, EC 4.2.1.3). Catalysed by aconitate hydratase 2 / 2-methylisocitrate dehydratase: PMN2A_1308. Then: Isocitrate <=> cis-Aconitate + H2O (R01900, EC 4.2.1.3). Catalysed by aconitate hydratase 2 / 2-methylisocitrate dehydratase: PMN2A_1308. Alternatively: Citrate <=> Isocitrate (R01324, EC 4.2.1.3). Catalysed by aconitate hydratase 2 / 2-methylisocitrate dehydratase: PMN2A_1308.
(3) Isocitrate => 2-Oxoglutarate. Isocitrate + NADP+ <=> Oxalosuccinate + NADPH + H+ (R01899, EC 1.1.1.42). Catalysed by isocitrate dehydrogenase: PMN2A_1170. Then: Oxalosuccinate <=> 2-Oxoglutarate + CO2 (R00268, EC 1.1.1.42). Catalysed by isocitrate dehydrogenase: PMN2A_1170. Alternatively: Isocitrate + NADP+ <=> 2-Oxoglutarate + CO2 + NADPH + H+ (R00267, EC 1.1.1.42). Catalysed by isocitrate dehydrogenase: PMN2A_1170.

[Reaction sequence 8]
(1) L-Glutamate => L-Glutamyl 5-phosphate. ATP + L-Glutamate <=> ADP + L-Glutamyl 5-phosphate (R00239, EC 2.7.2.11). Catalysed by glutamate 5-kinase: PMN2A_0196.
(2) L-Glutamyl 5-phosphate => L-Glutamate 5-semialdehyde. L-Glutamate 5-semialdehyde + Orthophosphate + NADP+ <=> L-Glutamyl 5-phosphate + NADPH + H+ (R03313, EC 1.2.1.41). Catalysed by glutamate-5-semialdehyde dehydrogenase: PMN2A_0026.
(3) L-Glutamate 5-semialdehyde => (S)-1-Pyrroline-5-carboxylate. L-Glutamate 5-semialdehyde <=> (S)-1-Pyrroline-5-carboxylate + H2O (R03314). Non-enzymatic.
(4) (S)-1-Pyrroline-5-carboxylate => L-Proline. L-Proline + NADP+ <=> (S)-1-Pyrroline-5-carboxylate + NADPH + H+ (R01251, EC 1.5.1.2). Catalysed by pyrroline-5-carboxylate reductase: PMN2A_1731.

[Reaction sequence 9]
(1) Carbamoyl phosphate + L-Ornithine => L-Citrulline. Carbamoyl phosphate + L-Ornithine <=> Orthophosphate + L-Citrulline (R01398, EC 2.1.3.3). Catalysed by ornithine carbamoyltransferase: PMN2A_0829.
(2) L-Citrulline + L-Aspartate => N-(L-Arginino)succinate. ATP + L-Citrulline + L-Aspartate <=> AMP + Diphosphate + N-(L-Arginino)succinate (R01954, EC 6.3.4.5). Catalysed by argininosuccinate synthase: PMN2A_1317.
(3) N-(L-Arginino)succinate => L-Arginine + Fumarate. N-(L-Arginino)succinate <=> Fumarate + L-Arginine (R01086, EC 4.3.2.1). Catalysed by argininosuccinate lyase: PMN2A_1339.

[Reaction sequence 10]
(1) L-Serine => O-Acetyl-L-serine. L-Serine + Acetyl-CoA <=> O-Acetyl-L-serine + CoA (R00586, EC 2.3.1.30). Catalysed by serine O-acetyltransferase: PMN2A_1217.
(2) O-Acetyl-L-serine + Hydrogen sulfide => L-Cysteine. O-Acetyl-L-serine + Hydrogen sulfide <=> L-Cysteine + Acetate (R00897, EC 2.5.1.47). Catalysed by cysteine synthase: PMN2A_1490, PMN2A_1741.

[Reaction sequence 11 (genes listed for only part of it)]
(1) L-Aspartate => 4-Phospho-L-aspartate. Reaction R00480 (PMN2A_1246), as in step 1 of reaction sequence 2.
(2) 4-Phospho-L-aspartate => L-Aspartate 4-semialdehyde. Reaction R02291 (PMN2A_1252), as in step 2 of reaction sequence 2.
(3) L-Aspartate 4-semialdehyde => L-Homoserine. Reaction R01773 (PMN2A_0702), as in step 3 of reaction sequence 4. Alternatively: Reaction R01775 (PMN2A_0702), as in step 3 of reaction sequence 4.
(4) L-Homoserine => O-Succinyl-L-homoserine. Succinyl-CoA + L-Homoserine <=> CoA + O-Succinyl-L-homoserine (R01777, EC 2.3.1.46). Catalysed by homoserine O-succinyltransferase/O-acetyltransferase: PMN2A_0084.
(5) O-Succinyl-L-homoserine => L-Cystathionine. O-Succinyl-L-homoserine + L-Cysteine <=> L-Cystathionine + Succinate (R03260, EC 2.5.1.48). Catalysed by cystathionine gamma-synthase: PMN2A_1742, PMN2A_1743.
(6) From the product of step 3: L-Homoserine => O-Phospho-L-homoserine. Reaction R01771 (PMN2A_0031), as in step 4 of reaction sequence 4.
(7) O-Phospho-L-homoserine => L-Cystathionine. Reaction R13363. No gene is listed for this step.
(8) L-Cystathionine => L-Homocysteine. Reaction R01286. No gene is listed for this step.
(9) L-Homocysteine => L-Methionine. 5-Methyltetrahydrofolate + L-Homocysteine <=> Tetrahydrofolate + L-Methionine (R00946, EC 2.1.1.13). Catalysed by 5-methyltetrahydrofolate--homocysteine methyltransferase: PMN2A_0333.

[Reaction sequence 12 (genes listed for only part of it)]
(1) 5-Phospho-alpha-D-ribose 1-diphosphate => 1-(5-Phospho-D-ribosyl)-ATP. 1-(5-Phospho-D-ribosyl)-ATP + Diphosphate <=> ATP + 5-Phospho-alpha-D-ribose 1-diphosphate (R01071, EC 2.4.2.17). Catalysed by ATP phosphoribosyltransferase: PMN2A_1890; ATP phosphoribosyltransferase regulatory subunit: PMN2A_0307.
(2) 1-(5-Phospho-D-ribosyl)-ATP => Phosphoribosyl-AMP. 1-(5-Phospho-D-ribosyl)-ATP + H2O <=> Phosphoribosyl-AMP + Diphosphate (R04035, EC 3.6.1.31). Catalysed by phosphoribosyl-AMP cyclohydrolase / phosphoribosyl-ATP pyrophosphohydrolase: PMN2A_0014.
(3) Phosphoribosyl-AMP => 5-(5-Phospho-D-ribosylaminoformimino)-1-(5-phosphoribosyl)-imidazole-4-carboxamide. Phosphoribosyl-AMP + H2O <=> 5-(5-Phospho-D-ribosylaminoformimino)-1-(5-phosphoribosyl)-imidazole-4-carboxamide (R04037, EC 3.5.4.19). Catalysed by phosphoribosyl-AMP cyclohydrolase / phosphoribosyl-ATP pyrophosphohydrolase: PMN2A_0014.
(4) 5-(5-Phospho-D-ribosylaminoformimino)-1-(5-phosphoribosyl)-imidazole-4-carboxamide <=> N-(5'-Phospho-D-1'-ribulosylformimino)-5-amino-1-(5''-phospho-D-ribosyl)-4-imidazolecarboxamide (R04640, EC 5.3.1.16). Catalysed by phosphoribosylformimino-5-aminoimidazole carboxamide ribotide isomerase: PMN2A_0204.
(5) N-(5'-Phospho-D-1'-ribulosylformimino)-5-amino-1-(5''-phospho-D-ribosyl)-4-imidazolecarboxamide => D-erythro-1-(Imidazol-4-yl)glycerol 3-phosphate. N-(5'-Phospho-D-1'-ribulosylformimino)-5-amino-1-(5''-phospho-D-ribosyl)-4-imidazolecarboxamide + L-Glutamine <=> D-erythro-1-(Imidazol-4-yl)glycerol 3-phosphate + 1-(5'-Phosphoribosyl)-5-amino-4-imidazolecarboxamide + L-Glutamate (R04558, EC 4.3.2.10). Catalysed by imidazole glycerol-phosphate synthase subunit HisF: PMN2A_1761; imidazole glycerol-phosphate synthase subunit HisH: PMN2A_0692.
(6) D-erythro-1-(Imidazol-4-yl)glycerol 3-phosphate => 3-(Imidazol-4-yl)-2-oxopropyl phosphate. D-erythro-1-(Imidazol-4-yl)glycerol 3-phosphate <=> 3-(Imidazol-4-yl)-2-oxopropyl phosphate + H2O (R03457, EC 4.2.1.19). Catalysed by imidazoleglycerol-phosphate dehydratase: PMN2A_1647.
(7) 3-(Imidazol-4-yl)-2-oxopropyl phosphate => L-Histidinol phosphate. L-Histidinol phosphate + 2-Oxoglutarate <=> 3-(Imidazol-4-yl)-2-oxopropyl phosphate + L-Glutamate (R03243, EC 2.6.1.9). Catalysed by histidinol-phosphate aminotransferase: PMN2A_1553.
(8) L-Histidinol phosphate => L-Histidinol. Reaction R03013. No gene is listed for this step.
(9) L-Histidinol => L-Histidinal. L-Histidinol + NAD+ <=> L-Histidinal + NADH + H+ (R03012, EC 1.1.1.23). Catalysed by histidinol dehydrogenase: PMN2A_1019.
(10) L-Histidinal => L-Histidine. L-Histidinal + H2O + NAD+ <=> L-Histidine + NADH + H+ (R01163, EC 1.1.1.23). Catalysed by histidinol dehydrogenase: PMN2A_1019.

[Reaction sequence 13 (genes listed for only part of it)]
(1) Phosphoenolpyruvate + D-Erythrose 4-phosphate => 2-Dehydro-3-deoxy-D-arabino-heptonate 7-phosphate. Phosphoenolpyruvate + D-Erythrose 4-phosphate + H2O <=> 2-Dehydro-3-deoxy-D-arabino-heptonate 7-phosphate + Orthophosphate (R01826, EC 2.5.1.54). Catalysed by 3-deoxy-7-phosphoheptulonate synthase: PMN2A_1307.
(2) 2-Dehydro-3-deoxy-D-arabino-heptonate 7-phosphate => 3-Dehydroquinate. 2-Dehydro-3-deoxy-D-arabino-heptonate 7-phosphate <=> 3-Dehydroquinate + Orthophosphate (R03083, EC 4.2.3.4). Catalysed by 3-dehydroquinate synthase: PMN2A_0116.
(3) 3-Dehydroquinate => 3-Dehydroshikimate. 3-Dehydroquinate <=> 3-Dehydroshikimate + H2O (R03084, EC 4.2.1.10). Catalysed by 3-dehydroquinate dehydratase II: PMN2A_1721.
(4) 3-Dehydroshikimate => Shikimate. Reaction R02413. No gene is listed for this step.
(5) Shikimate => Shikimate 3-phosphate. ATP + Shikimate <=> ADP + Shikimate 3-phosphate (R02412, EC 2.7.1.71). Catalysed by shikimate kinase: PMN2A_1476.
(6) Shikimate 3-phosphate => 5-O-(1-Carboxyvinyl)-3-phosphoshikimate. Phosphoenolpyruvate + Shikimate 3-phosphate <=> Orthophosphate + 5-O-(1-Carboxyvinyl)-3-phosphoshikimate (R03460, EC 2.5.1.19). Catalysed by 3-phosphoshikimate 1-carboxyvinyltransferase: PMN2A_0049.
(7) 5-O-(1-Carboxyvinyl)-3-phosphoshikimate => Chorismate. 5-O-(1-Carboxyvinyl)-3-phosphoshikimate <=> Chorismate + Orthophosphate (R01714, EC 4.2.3.5). Catalysed by chorismate synthase: PMN2A_1593.

[Reaction sequence 14]
(1) Chorismate => Anthranilate. Chorismate + Ammonia <=> Anthranilate + Pyruvate + H2O (R00985, EC 4.1.3.27). Catalysed by anthranilate synthase component I: PMN2A_1149. Alternatively: Chorismate + L-Glutamine <=> Anthranilate + Pyruvate + L-Glutamate (R00986, EC 4.1.3.27). Catalysed by anthranilate synthase component I: PMN2A_1149.
(2) Anthranilate => N-(5-Phospho-D-ribosyl)anthranilate. N-(5-Phospho-D-ribosyl)anthranilate + Diphosphate <=> Anthranilate + 5-Phospho-alpha-D-ribose 1-diphosphate (R01073, EC 2.4.2.18). Catalysed by anthranilate phosphoribosyltransferase: PMN2A_0258.
(3) N-(5-Phospho-D-ribosyl)anthranilate <=> 1-(2-Carboxyphenylamino)-1-deoxy-D-ribulose 5-phosphate (R03509, EC 5.3.1.24). Catalysed by phosphoribosylanthranilate isomerase: PMN2A_1867.
(4) 1-(2-Carboxyphenylamino)-1-deoxy-D-ribulose 5-phosphate => Indoleglycerol phosphate. 1-(2-Carboxyphenylamino)-1-deoxy-D-ribulose 5-phosphate <=> Indoleglycerol phosphate + CO2 + H2O (R03508, EC 4.1.1.48). Catalysed by indole-3-glycerol phosphate synthase: PMN2A_0863.
(5) Indoleglycerol phosphate => L-Tryptophan. L-Serine + Indoleglycerol phosphate <=> L-Tryptophan + D-Glyceraldehyde 3-phosphate + H2O (R02722, EC 4.2.1.20). Catalysed by tryptophan synthase alpha chain: PMN2A_0008; tryptophan synthase beta chain: PMN2A_1531.

[Reaction sequence 15]
(1) Chorismate <=> Prephenate (R01715, EC 5.4.99.5). Catalysed by chorismate mutase: PMN2A_0800.
(2) Prephenate => Phenylpyruvate. Prephenate <=> Phenylpyruvate + H2O + CO2 (R01373, EC 4.2.1.51). Catalysed by prephenate dehydratase: PMN2A_1070.
(3) Phenylpyruvate => L-Phenylalanine. L-Phenylalanine + 2-Oxoglutarate <=> Phenylpyruvate + L-Glutamate (R00694, EC 2.6.1.1, 2.6.1.9). Catalysed by aspartate aminotransferase: PMN2A_0106; histidinol-phosphate aminotransferase: PMN2A_1553.

[Reaction sequence 16 (genes listed for only part of it)]
(1) Pyruvate => (R)-2-Methylmalate. Reaction R07399. No gene is listed for this step.
(2) (R)-2-Methylmalate => 2-Methylmaleate. (R)-2-Methylmalate <=> 2-Methylmaleate + H2O (R03896, EC 4.2.1.35). Catalysed by 3-isopropylmalate/(R)-2-methylmalate dehydratase large subunit: PMN2A_1622; 3-isopropylmalate/(R)-2-methylmalate dehydratase small subunit: PMN2A_1621.
(3) 2-Methylmaleate => D-erythro-3-Methylmalate. 2-Methylmaleate + H2O <=> D-erythro-3-Methylmalate (R03898, EC 4.2.1.35). Catalysed by 3-isopropylmalate/(R)-2-methylmalate dehydratase large subunit: PMN2A_1622; 3-isopropylmalate/(R)-2-methylmalate dehydratase small subunit: PMN2A_1621.
(4) D-erythro-3-Methylmalate => 2-Oxobutanoate. 2-Oxobutanoate + CO2 + NADH + H+ <=> D-erythro-3-Methylmalate + NAD+ (R00994, EC 1.1.1.85). Catalysed by 3-isopropylmalate dehydrogenase: PMN2A_0194.

[Further reactions]
  N-Succinyl-2-L-amino-6-oxoheptanedioate => N-Succinyl-LL-2,6-diaminoheptanedioate. N-Succinyl-LL-2,6-diaminoheptanedioate + 2-Oxoglutarate <=> N-Succinyl-2-L-amino-6-oxoheptanedioate + L-Glutamate (R04475, EC 2.6.1.17). Catalysed by acetylornithine/N-succinyldiaminopimelate aminotransferase: PMN2A_0867.
  L-Threonine => 2-Oxobutanoate. L-Threonine <=> 2-Oxobutanoate + Ammonia (R00996, EC 4.3.1.19). Catalysed by threonine dehydratase: PMN2A_0299.
  L-Methionine => S-Adenosyl-L-methionine. Orthophosphate + Diphosphate + S-Adenosyl-L-methionine <=> ATP + L-Methionine + H2O (R00177, EC 2.5.1.6). Catalysed by S-adenosylmethionine synthetase: PMN2A_1687.
  D-Fructose 1,6-bisphosphate <=> D-Glyceraldehyde 3-phosphate. D-Fructose 1,6-bisphosphate <=> Glycerone phosphate + D-Glyceraldehyde 3-phosphate (R01068, EC 4.1.2.13). Catalysed by fructose-bisphosphate aldolase, class I: PMN2A_0188.
  3-Phospho-D-glycerate <=> 3-Phosphonooxypyruvate. 3-Phospho-D-glycerate + NAD+ <=> 3-Phosphonooxypyruvate + NADH + H+ (R01513, EC 1.1.1.95). Catalysed by D-3-phosphoglycerate dehydrogenase / 2-oxoglutarate reductase: PMN2A_0926.
  3-(4-Hydroxyphenyl)pyruvate => L-Tyrosine. L-Tyrosine + 2-Oxoglutarate <=> 3-(4-Hydroxyphenyl)pyruvate + L-Glutamate (R00734, EC 2.6.1.1, 2.6.1.9). Catalysed by aspartate aminotransferase: PMN2A_0106; histidinol-phosphate aminotransferase: PMN2A_1553.
  L-Arogenate => L-Phenylalanine. L-Arogenate <=> L-Phenylalanine + H2O + CO2 (R00691, EC 4.2.1.51). Catalysed by prephenate dehydratase: PMN2A_1070.
  D-Ribose 5-phosphate => 5-Phospho-alpha-D-ribose 1-diphosphate. ATP + D-Ribose 5-phosphate <=> AMP + 5-Phospho-alpha-D-ribose 1-diphosphate (R01049, EC 2.7.6.1). Catalysed by ribose-phosphate pyrophosphokinase: PMN2A_0670.
  3-Methyl-2-oxobutanoic acid => alpha-Isopropylmalate. alpha-Isopropylmalate + CoA <=> Acetyl-CoA + 3-Methyl-2-oxobutanoic acid + H2O (R01213, EC 2.3.3.13). Catalysed by 2-isopropylmalate synthase: PMN2A_0686.
  alpha-Isopropylmalate => (2R,3S)-3-Isopropylmalate. (2R,3S)-3-Isopropylmalate <=> alpha-Isopropylmalate (R10170, EC 4.2.1.33). Catalysed by 3-isopropylmalate/(R)-2-methylmalate dehydratase large subunit: PMN2A_1622; 3-isopropylmalate/(R)-2-methylmalate dehydratase small subunit: PMN2A_1621.
  (2R,3S)-3-Isopropylmalate => 4-Methyl-2-oxopentanoate. (2R,3S)-3-Isopropylmalate + NAD+ <=> 4-Methyl-2-oxopentanoate + CO2 + NADH + H+ (R10052, EC 1.1.1.85). Catalysed by 3-isopropylmalate dehydrogenase: PMN2A_0194.
  L-Aspartate <=> Oxaloacetate. L-Aspartate + 2-Oxoglutarate <=> Oxaloacetate + L-Glutamate (R00355, EC 2.6.1.1). Catalysed by aspartate aminotransferase: PMN2A_0106.
  L-Glutamate => L-Glutamine. ATP + L-Glutamate + Ammonia <=> ADP + Orthophosphate + L-Glutamine (R00253, EC 6.3.1.2). Catalysed by glutamine synthetase: PMN2A_0141.
  Glycine <=> L-Serine. 5,10-Methylenetetrahydrofolate + Glycine + H2O <=> Tetrahydrofolate + L-Serine (R00945, EC 2.1.2.1). Catalysed by glycine hydroxymethyltransferase: PMN2A_1624.
  L-Serine => Pyruvate. L-Serine <=> Pyruvate + Ammonia (R00220, EC 4.3.1.19). Catalysed by threonine dehydratase: PMN2A_0299.
  (S)-1-Pyrroline-5-carboxylate => L-Proline. L-Proline + NAD+ <=> (S)-1-Pyrroline-5-carboxylate + NADH + H+ (R01248, EC 1.5.1.2). Catalysed by pyrroline-5-carboxylate reductase: PMN2A_1731.
  O-Phospho-L-serine => L-Cysteine. O-Phospho-L-serine + Hydrogen sulfide <=> L-Cysteine + Orthophosphate (R07274, EC 2.5.1.47). Catalysed by cysteine synthase: PMN2A_1490, PMN2A_1741.
  L-Histidinol => L-Histidine. L-Histidinol + 2 NAD+ + H2O <=> L-Histidine + 2 NADH + 2 H+ (R01158, EC 1.1.1.23). Catalysed by histidinol dehydrogenase: PMN2A_1019.
  L-Leucine <=> 4-Methyl-2-oxopentanoate. L-Leucine + 2-Oxoglutarate <=> 4-Methyl-2-oxopentanoate + L-Glutamate (R01090, EC 2.6.1.42). Catalysed by branched-chain amino acid aminotransferase: PMN2A_0332, PMN2A_1295.

This pathway is Biosynthesis of amino acids - Prochlorococcus marinus NATL2A.
KEGG pathway pmn01230
Class: Pathway map

This map presents a modular architecture of the biosynthesis pathways of twenty amino acids, which may be viewed as consisting of the core part and its extensions. The core part is the KEGG module for conversion of three-carbon compounds from glyceraldehyde-3P to pyruvate, together with the pathways around serine and glycine. This KEGG module is the most conserved one in the KEGG MODULE database and is found in almost all the completely sequenced genomes. The extensions are the pathways containing the reaction modules RM001, RM033, RM032, and RM002 for biosynthesis of branched-chain amino acids (left) and basic amino acids (bottom), and the pathways for biosynthesis of histidine and aromatic amino acids (top right). It is interesting to note that the so-called essential amino acids that cannot be synthesized in human and other organisms generally appear in these extensions. Furthermore, the bottom extension of basic amino acids appears to be most divergent containing multiple pathways for lysine biosynthesis and multiple gene sets for arginine biosynthesis.

[Modules complete in this genome]
  Lysine biosynthesis, DAP aminotransferase pathway, aspartate => lysine (M00527)
  Valine/isoleucine biosynthesis, pyruvate => valine / 2-oxobutanoate => isoleucine (M00019)
  Cysteine biosynthesis, serine => cysteine (M00021)
  Ornithine biosynthesis, glutamate => ornithine (M00028)
  Citrate cycle, first carbon oxidation, oxaloacetate => 2-oxoglutarate (M00010)
  Glycolysis, core module involving three-carbon compounds (M00002)
  PRPP biosynthesis, ribose-5P => PRPP (M00005)
  Pentose phosphate pathway, non-oxidative phase, fructose-6P => ribose-5P (M00007)
  Proline biosynthesis, glutamate => proline (M00015)
  Threonine biosynthesis, aspartate => homoserine => threonine (M00018)
  Isoleucine biosynthesis, threonine => 2-oxobutanoate => isoleucine (M00570)
  Leucine biosynthesis, 2-oxoisovalerate => 2-oxoisocaproate (M00432)
  Arginine biosynthesis, ornithine => arginine (M00844)
